Nostoc-punctiforme (paromita98/RECONSTRUCTION-OF-GENOME-SCALE-METABOLIC-MODEL): aliphatic glucosinolate biosynthesis, side chain elongation cycle
Organism: Nostoc punctiforme
3 reactions and 2 genes.

1. (2R,3S)-3-methylmalate:NAD+ oxidoreductase, EC 1.1.1.85
   NAD + D-erythro-3-Methylmalate → CO2 + NADH + 2-Oxobutyrate  (cytosol)
   Genes: NC_010628_1_3052029_3052976 or NC_010628_1_3470977_3469916

2. 3-Isopropylmalate:NAD+ oxidoreductase, EC 1.1.1.85
   NAD + 3-Isopropylmalate ⇌ H+ + NADH + 2-isopropyl-3-oxosuccinate  (cytosol)
   Genes: NC_010628_1_3052029_3052976 or NC_010628_1_3470977_3469916

3. 3-isopropylmalate dehydrogenase, EC 1.1.1.85
   NAD + 3-Isopropylmalate → CO2 + NADH + 4MOP  (cytosol)
   Genes: NC_010628_1_3052029_3052976 or NC_010628_1_3470977_3469916